One subsystem of AGORA2 Enterococcus faecium UAA909, a genome-scale metabolic model of Enterococcus faecium UAA909, version 2.01: 57 reactions and 31 genes.

- AMP + ATP <-> 2 ADP in the cytosol. Adenylate Kinase (EC 2.7.4.3), encoded by 1157476.3.96_17.peg.
- AMP + GTP <-> ADP + GDP in the cytosol. Adentylate Kinase (GTP) (EC 2.7.4.10, 2.7.4.4), encoded by 1157476.3.96_17.peg.
- ATP -> 3,5-cyclic AMP(1-) + Diphosphate in the cytosol. Adenylate Cyclase (EC 4.6.1.1), encoded by SMK_RS06350 or SMK_RS06350.
- ADPribose + H2O -> AMP + 2 H+ + alpha-D-Ribose 5-phosphate in the cytosol. ADPribose Diphosphatase (EC 3.6.1.13), encoded by SMK_RS08730.
- H2O + adenosine 3,5-bismonophosphate(4-) -> AMP + phosphate in the cytosol. 3, 5-Bisphosphate Nucleotidase (EC 3.1.3.7, 3.1.3.97), no gene assigned.
- ATP + Cytidine -> ADP + CMP + H+ in the cytosol. ATPcytidine 5-Phosphotransferase (EC 2.7.1.213, 2.7.1.48), encoded by SMK_RS04280.
- Cytidine + GTP -> CMP + GDP + H+ in the cytosol. cytidine kinase (GTP) (EC 2.7.1.213, 2.7.1.48), encoded by SMK_RS04280.
- ATP + CMP <-> ADP + CDP in the cytosol. Cytidylate Kinase (CMP) (EC 2.7.4.14, 2.7.4.25), encoded by SMK_RS13930.
- AMP + CTP <-> ADP + CDP in the cytosol. adenylate kinase (CTP), encoded by 1157476.3.96_17.peg.
- ATP + CDP <-> ADP + CTP in the cytosol. Nucleoside-Diphosphate Kinase (ATP:CDP) (EC 2.7.4.6), encoded by SMK_RS08335.
- CTP + Reduced thioredoxin -> dCTP + H2O + Oxidized thioredoxin in the cytosol. ribonucleoside-triphosphate reductase (CTP) (EC 1.17.4.2), encoded by SMK_RS07820.
- AMP + dCTP <-> ADP + dCDP in the cytosol. adenylate kinase (dCTP), encoded by 1157476.3.96_17.peg.
- ATP + dCMP <-> ADP + dCDP in the cytosol. Cytidylate Kinase (dCMP) (EC 2.7.4.13, 2.7.4.14, 2.7.4.25), encoded by SMK_RS13930.
- ATP + dCDP <-> ADP + dCTP in the cytosol. Nucleoside-Diphosphate Kinase (ATP:dCDP) (EC 2.7.4.6), encoded by SMK_RS08335.
- CDP + Reduced thioredoxin -> dCDP + H2O + Oxidized thioredoxin in the cytosol. Ribonucleoside-Diphosphate Reductase (CDP) (EC 1.17.4.1), encoded by SMK_RS06165 and SMK_RS06160 and SMK_RS08245.
- ATP + 2-deoxyadenosine -> ADP + dAMP(2-) + H+ in the cytosol. Deoxyadenosine Kinase (EC 2.7.1.145, 2.7.1.74, 2.7.1.76), encoded by (SMK_RS05295 or SMK_RS04540 or SMK_RS08375) and (SMK_RS04540 or SMK_RS05295 or SMK_RS08375).
- ATP + dAMP(2-) <-> ADP + dADP in the cytosol. ATP:AMP Phosphotransferase Ec:2.7.4.11, encoded by SMK_RS03830.
- AMP + dATP <-> ADP + dADP in the cytosol. adenylate kinase (dATP), encoded by 1157476.3.96_17.peg.
- dATP + GMP <-> dADP + GDP in the cytosol. guanylate kinase (GMPdATP) (EC 2.7.4.8), encoded by SMK_RS12415 or SMK_RS09235.
- ATP + dADP <-> ADP + dATP in the cytosol. Nucleoside-Diphosphate Kinase (ATP:dADP) (EC 2.7.4.6), encoded by SMK_RS08335.
- ATP + Deoxyuridine -> ADP + dUMP + H+ in the cytosol. Deoxyuridine Kinase (ATP:Deoxyuridine) (EC 2.7.1.145, 2.7.1.21), encoded by SMK_RS05775.
- dUMP + 5,10-Methylenetetrahydrofolate -> 7,8-Dihydrofolate + dTMP in the cytosol. Thymidylate Synthase (EC 2.1.1.45), encoded by 1157476.3.1148_20.peg.
- ATP + dTMP -> ADP + dTDP in the cytosol. DTMP Kinase (EC 2.7.4.12, 2.7.4.13, 2.7.4.9), encoded by SMK_RS07860.
- AMP + dTTP <-> ADP + dTDP in the cytosol. adenylate kinase (dTTP), encoded by 1157476.3.96_17.peg.
- ATP + dTDP <-> ADP + dTTP in the cytosol. Nucleoside-Diphosphate Kinase (ATP:dTDP) (EC 2.7.4.6), encoded by SMK_RS08335.
- Deoxyuridine + phosphate <-> 2-Deoxy-D-ribose 1-phosphate + uracil in the cytosol. Deoxyuridine Phosphorylase (EC 2.4.2.1, 2.4.2.2, 2.4.2.3, 2.4.2.4), encoded by (SMK_RS03680 or SMK_RS03675) or SMK_RS03635.
- ATP + GDP <-> ADP + GTP in the cytosol. Nucleoside-Diphosphate Kinase (ATP:GDP) (EC 2.7.4.6), encoded by SMK_RS08335.
- ATP + UDP <-> ADP + UTP in the cytosol. Nucleoside-Diphosphate Kinase (ATP:UDP) (EC 2.7.4.6), encoded by 1157476.3.2440_16.peg.
- ATP + Ammonium + UTP -> ADP + CTP + 2 H+ + phosphate in the cytosol. CTP Synthase (NH3) (EC 6.3.4.2), encoded by SMK_RS07955.
- Cytidine + UTP -> CMP + H+ + UDP in the cytosol. UTPcytidine 5-phosphotransferase (EC 2.7.1.48), encoded by SMK_RS04280.
- Reduced thioredoxin + UTP -> dUTP + H2O + Oxidized thioredoxin in the cytosol. ribonucleoside-triphosphate reductase (UTP) (EC 1.17.4.2), encoded by SMK_RS07820.
- AMP + dUTP <-> ADP + dUDP in the cytosol. adenylate kinase (dUTP), encoded by 1157476.3.96_17.peg.
- ATP + dUDP <-> ADP + dUTP in the cytosol. Nucleoside-Diphosphate Kinase (ATP:dUDP) (EC 2.7.4.6), encoded by SMK_RS08335.
- AMP + UTP <-> ADP + UDP in the cytosol. Uridine triphosphate:AMP phosphotransferase (EC 2.7.4.10), encoded by 1157476.3.96_17.peg.
- Adenosine + phosphate <-> Adenine + alpha-D-Ribose 1-phosphate in the cytosol. Purine-Nucleoside Phosphorylase (Adenosine) (EC 2.4.2.1), encoded by SMK_RS03675 or SMK_RS03680.
- Adenine + H2O + H+ -> Hypoxanthine + Ammonium in the cytosol. adenine deaminase (EC 3.5.4.2), encoded by SMK_RS06545.
- phosphate + xanthosine <-> alpha-D-Ribose 1-phosphate + Xanthine in the cytosol. Purine-Nucleoside Phosphorylase (Xanthosine) (EC 2.4.2.-, 2.4.2.1), encoded by SMK_RS03675 or SMK_RS03680.
- ADP + Reduced thioredoxin -> dADP + H2O + Oxidized thioredoxin in the cytosol. Ribonucleoside-Diphosphate Reductase (ADP) (EC 1.17.4.1), encoded by SMK_RS08245 and SMK_RS06160 and SMK_RS06165.
- GDP + Reduced thioredoxin -> dGDP + H2O + Oxidized thioredoxin in the cytosol. Ribonucleoside-Diphosphate Reductase (GDP) (EC 1.17.4.1), encoded by SMK_RS06160 and SMK_RS08245 and SMK_RS06165.
- AMP + dGTP <-> ADP + dGDP in the cytosol. adenylate kinase (dGTP), encoded by 1157476.3.96_17.peg.
- ATP + dGMP <-> ADP + dGDP in the cytosol. Deoxyguanylate Kinase (dGMP:ATP) (EC 2.7.4.12, 2.7.4.13, 2.7.4.8), encoded by SMK_RS12415 or SMK_RS09235.
- ATP + dGDP <-> ADP + dGTP in the cytosol. Nucleoside-Diphosphate Kinase (ATP:dGDP) (EC 2.7.4.6), encoded by SMK_RS08335.
- dGTP + H2O -> Deoxyguanosine + triphosphate(5-) in the cytosol. Nucleoside triphosphate tripolyhydrolase (EC 3.1.5.1), encoded by SMK_RS15325.
- ATP + Deoxyguanosine -> ADP + dGMP + H+ in the cytosol. ATP:Deoxyguanosine 5-Phosphotransferase (EC 2.7.1.113), encoded by (SMK_RS08375 or SMK_RS05295 or SMK_RS04540) and (SMK_RS08375 or SMK_RS04540 or SMK_RS05295).
- AMP + triphosphate(5-) <-> ADP + Diphosphate in the cytosol. adenylate kinase (Inorganic triphosphate) (EC 2.7.4.3), encoded by SMK_RS03830.
- Reduced thioredoxin + UDP -> dUDP + H2O + Oxidized thioredoxin in the cytosol. Ribonucleoside-Diphosphate Reductase (UDP) (EC 1.17.4.1), encoded by SMK_RS06165 and SMK_RS06160 and SMK_RS08245.
- ATP + Reduced thioredoxin -> dATP + H2O + Oxidized thioredoxin in the cytosol. ribonucleoside-triphosphate reductase (ATP) (EC 1.17.4.2), encoded by SMK_RS07820.
- GTP + Reduced thioredoxin -> dGTP + H2O + Oxidized thioredoxin in the cytosol. ribonucleoside-triphosphate reductase (GTP) (EC 1.17.4.2), encoded by SMK_RS07820.
- ATP + Thymidine -> ADP + dTMP + H+ in the cytosol. Thymidine Kinase (ATP:Thymidine) (EC 2.7.1.145, 2.7.1.21), encoded by SMK_RS05775.
- ATP + UMP -> ADP + UDP in the cytosol. uridylate kinase (UMP) (EC 2.7.4.22), encoded by 1157476.3.597_15.peg.
- L-aspartate + GTP + IMP -> N6-(1,2-Dicarboxyethyl)-AMP + GDP + 2 H+ + phosphate in the cytosol. Adenylosuccinate Synthase (EC 6.3.4.4), encoded by 1157476.3.30.peg.
- Cytidine + ITP(3-) -> CMP + H+ + IDP(3-) in the cytosol. ITPcytidine 5-phosphotransferase (EC 2.7.4.14), encoded by SMK_RS13930.
- ATP + IDP(3-) <-> ADP + ITP(3-) in the cytosol. Nucleoside-Diphosphate Kinase (ATP:IDP) (EC 2.7.4.6), encoded by SMK_RS08335.
- ATP + GMP <-> ADP + GDP in the cytosol. Guanylate Kinase (GMP:ATP) (EC 2.7.4.8), encoded by SMK_RS12415 or SMK_RS09235.
- GMP + 2 H+ + NADPH -> IMP + NADP+ + Ammonium in the cytosol. GMP Reductase (EC 1.7.1.7), encoded by 1157476.3.1051.peg.
- H2O + IMP + NAD+ -> H+ + NADH + Xanthosine 5-phosphate in the cytosol. IMP Dehydrogenase (EC 1.1.1.205), encoded by 1157476.3.51_19.peg.
- ATP + L-glutamine + H2O + Xanthosine 5-phosphate -> AMP + L-glutamate + GMP + 2 H+ + Diphosphate in the cytosol. GMP Synthase (EC 6.3.5.2), encoded by 1157476.3.4_17.peg.

Genes: SMK_RS06545, 1157476.3.96_17.peg, SMK_RS03830, SMK_RS06350, SMK_RS08730, 1157476.3.30.peg, SMK_RS07955, SMK_RS04280, SMK_RS13930, SMK_RS05295, SMK_RS04540, SMK_RS08375, SMK_RS12415, SMK_RS09235, SMK_RS07860, SMK_RS05775, SMK_RS03680, SMK_RS03675, SMK_RS03635, 1157476.3.1051.peg, 1157476.3.4_17.peg, 1157476.3.51_19.peg, SMK_RS08335, 1157476.3.2440_16.peg, SMK_RS15325, SMK_RS08245, SMK_RS06160, SMK_RS06165, SMK_RS07820, 1157476.3.1148_20.peg, 1157476.3.597_15.peg

Subsystem: Nucleotide interconversion